Pathway: Peroxisome - Rhizobium etli bv. phaseoli IE4803
KEGG pathway rep04146
Organism: Rhizobium etli bv. phaseoli IE4803 (Prokaryotes > Bacteria > Alphaproteobacteria > Rhizobium)
Genes are placed on KEGG's reference pathway by orthology. The organism may not use every step.
Class: Cellular Processes > Transport and catabolism

Genes
  fadD (IE4803_CH00516): long-chain-fatty-acid--CoA ligase [K01897; EC 6.2.1.3]
  IE4803_CH00145: NADH pyrophosphatase-like protein [K03426; EC 3.6.1.22]
  IE4803_CH00935: malonyl-CoA decarboxylase protein [K01578; EC 4.1.1.9]
  icd (IE4803_CH02360): isocitrate dehydrogenase (NADP(+)) [K00031; EC 1.1.1.42]
  sodC (IE4803_CH01413): superoxide dismutase (Cu-Zn) [K04565; EC 1.15.1.1]
  sodB (IE4803_CH01234): superoxide dismutase [K04564; EC 1.15.1.1]
  sgaA (IE4803_CH03647): serine--glyoxylate aminotransferase [K00830; EC 2.6.1.44, 2.6.1.45, 2.6.1.51]
